One subsystem of JB_bin_5_pep (JianfengLiu1/Biohydrogen_GEMs_iMeta), a genome-scale metabolic model of an organism or community that the file does not name: 13 reactions and 7 genes.
The model file names no subsystems; reactions are grouped by the subsystem or pathway that their identifiers have in BiGG, VMH, KEGG or MetaCyc, so a group may be only a fragment of its pathway.

1. Acetolactate synthase, EC 2.2.1.6
   H+ + 2 Pyruvate => (S)-2-Acetolactate + CO2  (cytosol)
   Genes: JB_bin_5_GM000502

2. Ketol-acid reductoisomerase (2,3-dihydroxy-3-methylbutanoate), EC 1.1.1.383, 1.1.1.86
   (R)-2,3-Dihydroxy-3-methylbutanoate + Nicotinamide adenine dinucleotide phosphate <=> (S)-2-Acetolactate + H+ + Nicotinamide adenine dinucleotide phosphate - reduced  (cytosol)

3. Dihydroxy-acid dehydratase (2,3-dihydroxy-3-methylbutanoate), EC 4.2.1.9
   (R)-2,3-Dihydroxy-3-methylbutanoate => 3-Methyl-2-oxobutanoate + H2O  (cytosol)
   Genes: JB_bin_5_GM000506

4. 2-isopropylmalate synthase, EC 2.3.3.13
   3-Methyl-2-oxobutanoate + Acetyl-CoA + H2O => 3-Carboxy-3-hydroxy-4-methylpentanoate + Coenzyme A + H+  (cytosol)
   Genes: JB_bin_5_GM000880 or JB_bin_5_GM000883

5. 2-isopropylmalate hydratase, EC 4.2.1.33
   2-Isopropylmaleate + H2O <=> 3-Carboxy-3-hydroxy-4-methylpentanoate  (cytosol)
   Genes: JB_bin_5_GM000882 or (JB_bin_5_GM000881 and JB_bin_5_GM000882)

6. Valine transaminase, EC 2.6.1.42, 2.6.1.6
   2-Oxoglutarate + L-Valine <=> 3-Methyl-2-oxobutanoate + L-Glutamate  (cytosol)

7. 3-isopropylmalate dehydrogenase, EC 1.1.1.85
   3-Carboxy-2-hydroxy-4-methylpentanoate + Nicotinamide adenine dinucleotide => 3-Carboxy-4-methyl-2-oxopentanoate + H+ + Nicotinamide adenine dinucleotide - reduced  (cytosol)
   Genes: JB_bin_5_GM000878

8. 2-Oxo-4-methyl-3-carboxypentanoate decarboxylation, EC 1.1.1.85
   3-Carboxy-4-methyl-2-oxopentanoate + H+ => 4-Methyl-2-oxopentanoate + CO2  (cytosol)
   Genes: JB_bin_5_GM000878 (can also be spontaneous)

9. 3-isopropylmalate dehydratase, EC 4.2.1.33
   3-Carboxy-2-hydroxy-4-methylpentanoate <=> 2-Isopropylmaleate + H2O  (cytosol)
   Genes: JB_bin_5_GM000882 or (JB_bin_5_GM000881 and JB_bin_5_GM000882)

10. L-threonine deaminase, EC 4.3.1.19
   L-Threonine => 2-Oxobutanoate + Ammonium  (cytosol)

11. 2-aceto-2-hydroxybutanoate synthase, EC 2.2.1.6
   2-Oxobutanoate + H+ + Pyruvate => (S)-2-Aceto-2-hydroxybutanoate + CO2  (cytosol)
   Genes: JB_bin_5_GM000502

12. Ketol-acid reductoisomerase (2-Acetolactate), EC 1.1.1.86
   (S)-2-Aceto-2-hydroxybutanoate + H+ + Nicotinamide adenine dinucleotide phosphate - reduced <=> (R)-2,3-Dihydroxy-3-methylpentanoate + Nicotinamide adenine dinucleotide phosphate  (cytosol)

13. Dihydroxy-acid dehydratase (2,3-dihydroxy-3-methylpentanoate), EC 4.2.1.9
   (R)-2,3-Dihydroxy-3-methylpentanoate => (S)-3-Methyl-2-oxopentanoate + H2O  (cytosol)
   Genes: JB_bin_5_GM000506

Subsystem: Valine, leucine, and isoleucine metabolism